Vibrio-natriegens-CCUG16371-LB-M9 (27410/27410-2020-group-project-group-7_vibrio-natriegens): Purine and Pyrimidine Biosynthesis
Organism: Vibrio natriegens
24 reactions and 26 genes.
The model file names no subsystems; reactions are grouped by the subsystem or pathway that their identifiers have in BiGG, VMH, KEGG or MetaCyc, so a group may be only a fragment of its pathway.

reaction | equation | compartment | EC | gene rule | PMID
ASPCT: Aspartate carbamoyltransferase | L-Aspartate + Carbamoyl phosphate → N-Carbamoyl-L-aspartate + H+ + Phosphate | cytosol | 2.1.3.2 | WP_065302909.1 or (WP_014233064.1 and WP_065302909.1) | -
DHORTS: Dihydroorotase | (S)-Dihydroorotate + H2O ⇌ N-Carbamoyl-L-aspartate + H+ | cytosol | 3.5.2.3 | WP_065303900.1 | -
CTPS2: CTP synthase (glutamine) | ATP + L-Glutamine + H2O + UTP → ADP + CTP + L-Glutamate + 2 H+ + Phosphate | cytosol | 6.3.4.2 | WP_020333971.1 | -
DHORD2: Dihydoorotic acid dehydrogenase (quinone8) | (S)-Dihydroorotate + Ubiquinone-8 → Orotate + Ubiquinol-8 | cytosol | - | WP_014231887.1 | -
ORPT: Orotate phosphoribosyltransferase | Orotidine 5'-phosphate + Diphosphate ⇌ Orotate + 5-Phospho-alpha-D-ribose 1-diphosphate | cytosol | 2.4.2.10 | WP_014230580.1 | -
GLUPRT: Glutamine phosphoribosyldiphosphate amidotransferase | L-Glutamine + H2O + 5-Phospho-alpha-D-ribose 1-diphosphate → L-Glutamate + Diphosphate + 5-Phospho-beta-D-ribosylamine | cytosol | 2.4.2.14 | WP_014232604.1 | -
PRAGSr: Phosphoribosylglycinamide synthase | ATP + Glycine + 5-Phospho-beta-D-ribosylamine ⇌ ADP + N1-(5-Phospho-D-ribosyl)glycinamide + H+ + Phosphate | cytosol | 6.3.4.13 | WP_014233273.1 | -
GARFT: Phosphoribosylglycinamide formyltransferase | 10-Formyltetrahydrofolate + N1-(5-Phospho-D-ribosyl)glycinamide ⇌ N2-Formyl-N1-(5-phospho-D-ribosyl)glycinamide + H+ + 5,6,7,8-Tetrahydrofolate | cytosol | 2.1.2.2 | WP_065300060.1 | -
PRFGS: Phosphoribosylformylglycinamidine synthase | ATP + N2-Formyl-N1-(5-phospho-D-ribosyl)glycinamide + L-Glutamine + H2O → ADP + 2-(Formamido)-N1-(5-phospho-D-ribosyl)acetamidine + L-Glutamate + H+ + Phosphate | cytosol | 6.3.5.3 | WP_065302029.1 | -
PRAIS: Phosphoribosylaminoimidazole synthase | ATP + 2-(Formamido)-N1-(5-phospho-D-ribosyl)acetamidine → ADP + 5-amino-1-(5-phospho-D-ribosyl)imidazole + 2 H+ + Phosphate | cytosol | 6.3.3.1 | WP_014232732.1 | -
AICART: Phosphoribosylaminoimidazolecarboxamide formyltransferase | 10-Formyltetrahydrofolate + 5-Amino-1-(5-Phospho-D-ribosyl)imidazole-4-carboxamide ⇌ 5-Formamido-1-(5-phospho-D-ribosyl)imidazole-4-carboxamide + 5,6,7,8-Tetrahydrofolate | cytosol | 2.1.2.3 | WP_020334699.1 | -
IMPC: IMP cyclohydrolase | H2O + IMP ⇌ 5-Formamido-1-(5-phospho-D-ribosyl)imidazole-4-carboxamide | cytosol | 3.5.4.10 | WP_020334699.1 | -
GART: GAR transformylase-T | ATP + Formate + N1-(5-Phospho-D-ribosyl)glycinamide → ADP + N2-Formyl-N1-(5-phospho-D-ribosyl)glycinamide + H+ + Phosphate | cytosol | 2.1.2.- | WP_014231623.1 | -
DHORD5: Dihydroorotic acid (menaquinone-8) | (S)-Dihydroorotate + Menaquinone 8 → Menaquinol 8 + Orotate | cytosol | - | WP_014231887.1 | -
DHORDi: Dihydoorotic acid dehydrogenase  irreversible | (S)-Dihydroorotate + O2 → Hydrogen peroxide + Orotate | cytosol | 1.3.99.11 | WP_014233133.1 | -
OMPDC: Orotidine-5'-phosphate decarboxylase | H+ + Orotidine 5'-phosphate → CO2 + UMP | cytosol | 4.1.1.23 | WP_065302630.1 | -
PRASCSi: Phosphoribosylaminoimidazolesuccinocarboxamide synthase | 5-amino-1-(5-phospho-D-ribosyl)imidazole-4-carboxylate + L-Aspartate + ATP → (S)-2-[5-Amino-1-(5-phospho-D-ribosyl)imidazole-4-carboxamido]succinate + ADP + H+ + Phosphate | cytosol | 6.3.2.6 | WP_065296701.1 | -
ADSL2r: Adenylosuccinate lyase | (S)-2-[5-Amino-1-(5-phospho-D-ribosyl)imidazole-4-carboxamido]succinate ⇌ 5-Amino-1-(5-Phospho-D-ribosyl)imidazole-4-carboxamide + Fumarate | cytosol | 4.3.2.2 | WP_014231477.1 | -
ADSL1r: Adenylsuccinate lyase | N6-(1,2-Dicarboxyethyl)-AMP ⇌ AMP + Fumarate | cytosol | 4.3.2.2 | WP_014231477.1 | -
ADSS: Adenylosuccinate synthase | L-Aspartate + GTP + IMP → N6-(1,2-Dicarboxyethyl)-AMP + GDP + 2 H+ + Phosphate | cytosol | 6.3.4.4 | WP_014233201.1 or WP_029825740.1 | -
GMPR: GMP reductase | GMP + 2 H+ + Nicotinamide adenine dinucleotide phosphate - reduced → IMP + Nicotinamide adenine dinucleotide phosphate + Ammonium | cytosol | 1.7.1.7 | WP_014233825.1 | -
IMPD: IMP dehydrogenase | H2O + IMP + Nicotinamide adenine dinucleotide → H+ + Nicotinamide adenine dinucleotide - reduced + Xanthosine 5'-phosphate | cytosol | 1.1.1.205 | WP_014231267.1 or WP_014234668.1 or WP_020333650.1 or WP_065303782.1 | -
GMPS: GMP synthase | ATP + Ammonium + Xanthosine 5'-phosphate → AMP + GMP + 2 H+ + Diphosphate | cytosol | 6.3.5.2 | WP_020332835.1 | -
GMPS2: GMP synthase | ATP + L-Glutamine + H2O + Xanthosine 5'-phosphate → AMP + L-Glutamate + GMP + 2 H+ + Diphosphate | cytosol | 6.3.5.2 | WP_014230949.1 or WP_020332835.1 | -

Genes: WP_014231477.1, WP_014233201.1, WP_029825740.1, WP_020334699.1, WP_065302909.1, WP_014233064.1, WP_020333971.1, WP_014231887.1, WP_014233133.1, WP_065303900.1, WP_065300060.1, WP_014231623.1, WP_014232604.1, WP_014233825.1, WP_020332835.1, WP_014230949.1, WP_014231267.1, WP_014234668.1, WP_020333650.1, WP_065303782.1, WP_065302630.1, WP_014230580.1, WP_014233273.1, WP_014232732.1, WP_065296701.1, WP_065302029.1